Cardiolipin Biosynthesis CL(19:0cycw7/10:0(3-OH)/19:0cycw7/10:0(3-OH)) (SMP0671436)

Organism: Escherichia coli (strain ATCC 55124 / KO11)
Category: Metabolite Pathway / Metabolic
Propagated by homology from SMP0641538

Description:
Phospholipids are membrane components in E. coli. The major phospholipids of E. coli are phosphatidylethanolamine, phosphatidylglycerol, and cardiolipin. All phospholipids contain sn-glycerol-3-phosphate esterified with fatty acids at the sn-1 and sn-2 positions. The reaction starts from a glycerone phosphate (dihydroxyacetone phosphate) produced in glycolysis. The glycerone phosphate is transformed into an sn-glycerol 3-phosphate (glycerol 3 phosphate) by NADPH-driven glycerol-3-phosphate dehydrogenase. sn-Glycerol 3-phosphate is transformed to a 1-acyl-sn-glycerol 3-phosphate (lysophosphatidic acid). This can be achieved by an sn-glycerol-3-phosphate acyltransferase that interacts either with a long-chain acyl-CoA or with an acyl-[acp]. The 1-acyl-sn-glycerol 3-phosphate is transformed into a 1,2-diacyl-sn-glycerol 3-phosphate (phosphatidic acid) through a 1-acylglycerol-3-phosphate O-acyltransferase. This compound is then converted into a CPD-diacylglycerol through a CTP phosphatidate cytididyltransferase. CPD-diacylglycerol can be transformed either into an L-1-phosphatidylserine or an L-1-phosphatidylglycerol-phosphate through a phosphatidylserine synthase or a phosphatidylglycerophosphate synthase, respectively. The L-1-phosphatidylserine transforms into L-1-phosphatidylethanolamine through a phosphatidylserine decarboxylase. On the other hand, L-1-phosphatidylglycerol-phosphate gets transformed into an L-1-phosphatidyl-glycerol through a phosphatidylglycerophosphatase. These 2 products combine to produce a cardiolipin and an ethanolamine. The L-1 phosphatidyl-glycerol can also interact with cardiolipin synthase resulting in a glycerol and a cardiolipin.